Organism: Bos taurus
Category: Metabolic
Propagated by homology from PW043394

Description
A triglyceride (TG, triacylglycerol, TAG, or triacylglyceride) is an ester derived from glycerol and three fatty acids. Triglycerides are the main constituents of body fat in humans and other animals, as well as vegetable fat. They are also present in the blood to enable the bidirectional transference of adipose fat and blood glucose from the liver, and are a major component of human skin oils. (Wikipedia) De novo biosynthesis of triglycerides is also known as the phosphatidic acid pathway, and it is mainly associated with the liver and adipose tissue. All membrane-localized enzymes are coloured dark green in the image. First, dihydroxyacetone phosphate (or glycerone phosphate) from glycolysis is used by the cytosolic enzyme glycerol-3-phosphate dehydrogenase [NAD(+)] to synthesize sn-glycerol 3-phosphate. Second, the mitochondrial outer membrane enzyme glycerol-3-phosphate acyltransferase esterifies an acyl-group to the sn-1 position of sn-glycerol 3-phosphate to form 1-acyl-sn-glycerol 3-phosphate (lysophosphatidic acid or LPA). The next three steps are localized to the endoplasmic reticulum membrane. The enzyme 1-acyl-sn-glycerol-3-phosphate acyltransferase converts LPA into phosphatidic acid (1,2-diacyl-sn-glycerol 3-phosphate) by esterifying an acyl-group to the sn-2 position of the glycerol backbone. Next, magnesium-dependent phosphatidate phosphatase catalyzes the conversion of phosphatidic acid into diacylglycerol. Last, the enzyme diacylglycerol O-acyltransferase synthesizes triacylglycerol from diacylglycerol and a fatty acyl-CoA.

Reactions among these elements
1. Dihydroxyacetone phosphate + NADH => Glycerol 3-phosphate + NAD; enzyme: Glycerol-3-phosphate dehydrogenase [NAD(+)], cytoplasmic (GPD1)
2. Isotetracosanoyl-CoA + Glycerol 3-phosphate => Coenzyme A + LysoPA(i-24:0/0:0); enzyme: Glycerol-3-phosphate acyltransferase (GNPAT)
3. LysoPA(i-24:0/0:0) + Lauroyl-CoA => Coenzyme A + PA(i-24:0/12:0); enzyme: 1-Acyl-sn-glycerol-3-phosphate acyltransferase (AGPAT1)
4. PA(i-24:0/12:0) + Water => DG(i-24:0/12:0/0:0) + Phosphate; enzyme: Phosphatidate phosphatase
5. DG(i-24:0/12:0/0:0) + Docosanoyl-CoA => TG(i-24:0/12:0/22:0) + Coenzyme A; enzyme: Diacylglycerol O-acyltransferase

Proteins
Glycerol-3-phosphate dehydrogenase [NAD(+)], cytoplasmic (GPD1, Q5EA88)

Metabolites
Coenzyme A; DG(i-24:0/12:0/0:0); Dihydroxyacetone phosphate; Docosanoyl-CoA; Glycerol 3-phosphate; Hydrogen Ion; Isotetracosanoyl-CoA; Lauroyl-CoA; LysoPA(i-24:0/0:0); NAD; NADH; PA(i-24:0/12:0); Phosphate; TG(i-24:0/12:0/22:0); Water

Pathway: De Novo Triacylglycerol Biosynthesis TG(i-24:0/12:0/22:0) (PW167422)